Pathway: Fatty acid biosynthesis - Lactococcus lactis subsp. cremoris NZ9000
KEGG pathway lln00061
Organism: Lactococcus lactis subsp. cremoris NZ9000 (Prokaryotes > Bacteria > Bacilli > Lactococcus)
Genes are placed on KEGG's reference pathway by orthology. The organism may not use every step.
Class: Metabolism > Lipid metabolism

Fatty acid biosynthesis, elongation (module M00083, complete in this genome):
Step 1: Acetyl-[acyl-carrier protein] + Malonyl-[acyl-carrier protein] => Acetoacetyl-[acp]. Acetyl-[acyl-carrier protein] + Malonyl-[acyl-carrier protein] <=> Acetoacetyl-[acp] + CO2 + Acyl-carrier protein (R04355, EC 2.3.1.179). Catalysed by 3-oxoacyl-[acyl-carrier-protein] synthase II: LLNZ_09195.
Step 2: Acetoacetyl-[acp] <=> (3R)-3-Hydroxybutanoyl-[acyl-carrier protein]. (3R)-3-Hydroxybutanoyl-[acyl-carrier protein] + NADP+ <=> Acetoacetyl-[acp] + NADPH + H+ (R04533, EC 1.1.1.100). Catalysed by 3-oxoacyl-[acyl-carrier protein] reductase: fabG (LLNZ_09095), fabG (LLNZ_09200).
Step 3: (3R)-3-Hydroxybutanoyl-[acyl-carrier protein] <=> But-2-enoyl-[acyl-carrier protein]. (3R)-3-Hydroxybutanoyl-[acyl-carrier protein] <=> But-2-enoyl-[acyl-carrier protein] + H2O (R04428, EC 4.2.1.59). Catalysed by 3-hydroxyacyl-[acyl-carrier-protein] dehydratase: LLNZ_02770, fabZ (LLNZ_09185).
Step 4: But-2-enoyl-[acyl-carrier protein] <=> Butyryl-[acp]. Butyryl-[acp] + NAD+ <=> But-2-enoyl-[acyl-carrier protein] + NADH + H+ (R04429, EC 1.3.1.9). Catalysed by enoyl-[acyl-carrier protein] reductase I: LLNZ_02775. Alternatively: Butyryl-[acp] + NADP+ <=> But-2-enoyl-[acyl-carrier protein] + NADPH + H+ (R04430, EC 1.3.1.10). Catalysed by enoyl-[acyl-carrier protein] reductase I: LLNZ_02775.
Step 5: Butyryl-[acp] + Malonyl-[acyl-carrier protein] => 3-Oxohexanoyl-[acp]. Butyryl-[acp] + Malonyl-[acyl-carrier protein] <=> 3-Oxohexanoyl-[acp] + CO2 + Acyl-carrier protein (R04952, EC 2.3.1.179). Catalysed by 3-oxoacyl-[acyl-carrier-protein] synthase II: LLNZ_09195.
Step 6: 3-Oxohexanoyl-[acp] <=> (3R)-3-Hydroxyhexanoyl-[acyl-carrier protein]. (3R)-3-Hydroxyhexanoyl-[acyl-carrier protein] + NADP+ <=> 3-Oxohexanoyl-[acp] + NADPH + H+ (R04953, EC 1.1.1.100). Catalysed by 3-oxoacyl-[acyl-carrier protein] reductase: fabG.
Step 7: (3R)-3-Hydroxyhexanoyl-[acyl-carrier protein] <=> trans-Hex-2-enoyl-[acp]. (3R)-3-Hydroxyhexanoyl-[acyl-carrier protein] <=> trans-Hex-2-enoyl-[acp] + H2O (R04954, EC 4.2.1.59). Catalysed by 3-hydroxyacyl-[acyl-carrier-protein] dehydratase: LLNZ_02770, fabZ.
Step 8: trans-Hex-2-enoyl-[acp] <=> Hexanoyl-[acp]. Hexanoyl-[acp] + NAD+ <=> trans-Hex-2-enoyl-[acp] + NADH + H+ (R04955, EC 1.3.1.9). Catalysed by enoyl-[acyl-carrier protein] reductase I: LLNZ_02775. Alternatively: Hexanoyl-[acp] + NADP+ <=> trans-Hex-2-enoyl-[acp] + NADPH + H+ (R04956, EC 1.3.1.10). Catalysed by enoyl-[acyl-carrier protein] reductase I: LLNZ_02775.
Step 9: Hexanoyl-[acp] + Malonyl-[acyl-carrier protein] => 3-Oxooctanoyl-[acp]. Hexanoyl-[acp] + Malonyl-[acyl-carrier protein] <=> 3-Oxooctanoyl-[acp] + CO2 + Acyl-carrier protein (R04957, EC 2.3.1.179). Catalysed by 3-oxoacyl-[acyl-carrier-protein] synthase II: LLNZ_09195.
Step 10: 3-Oxooctanoyl-[acp] <=> (3R)-3-Hydroxyoctanoyl-[acyl-carrier protein]. (3R)-3-Hydroxyoctanoyl-[acyl-carrier protein] + NADP+ <=> 3-Oxooctanoyl-[acp] + NADPH + H+ (R04536, EC 1.1.1.100). Catalysed by 3-oxoacyl-[acyl-carrier protein] reductase: fabG.
Step 11: (3R)-3-Hydroxyoctanoyl-[acyl-carrier protein] <=> trans-Oct-2-enoyl-[acp]. (3R)-3-Hydroxyoctanoyl-[acyl-carrier protein] <=> trans-Oct-2-enoyl-[acp] + H2O (R04537, EC 4.2.1.59). Catalysed by 3-hydroxyacyl-[acyl-carrier-protein] dehydratase: LLNZ_02770, fabZ.
Step 12: trans-Oct-2-enoyl-[acp] <=> Octanoyl-[acp]. Octanoyl-[acp] + NAD+ <=> trans-Oct-2-enoyl-[acp] + NADH + H+ (R04958, EC 1.3.1.9). Catalysed by enoyl-[acyl-carrier protein] reductase I: LLNZ_02775. Alternatively: Octanoyl-[acp] + NADP+ <=> trans-Oct-2-enoyl-[acp] + NADPH + H+ (R04959, EC 1.3.1.10). Catalysed by enoyl-[acyl-carrier protein] reductase I: LLNZ_02775.
Step 13: Octanoyl-[acp] + Malonyl-[acyl-carrier protein] => 3-Oxodecanoyl-[acp]. Octanoyl-[acp] + Malonyl-[acyl-carrier protein] <=> 3-Oxodecanoyl-[acp] + CO2 + Acyl-carrier protein (R04960, EC 2.3.1.179). Catalysed by 3-oxoacyl-[acyl-carrier-protein] synthase II: LLNZ_09195.
Step 14: 3-Oxodecanoyl-[acp] <=> (3R)-3-Hydroxydecanoyl-[acyl-carrier protein]. (3R)-3-Hydroxydecanoyl-[acyl-carrier protein] + NADP+ <=> 3-Oxodecanoyl-[acp] + NADPH (R04534, EC 1.1.1.100). Catalysed by 3-oxoacyl-[acyl-carrier protein] reductase: fabG.
Step 15: (3R)-3-Hydroxydecanoyl-[acyl-carrier protein] <=> trans-Dec-2-enoyl-[acp]. (3R)-3-Hydroxydecanoyl-[acyl-carrier protein] <=> trans-Dec-2-enoyl-[acp] + H2O (R04535, EC 4.2.1.59). Catalysed by 3-hydroxyacyl-[acyl-carrier-protein] dehydratase: LLNZ_02770, fabZ.
Step 16: trans-Dec-2-enoyl-[acp] <=> Decanoyl-[acp]. Decanoyl-[acp] + NAD+ <=> trans-Dec-2-enoyl-[acp] + NADH + H+ (R04961, EC 1.3.1.9). Catalysed by enoyl-[acyl-carrier protein] reductase I: LLNZ_02775. Alternatively: Decanoyl-[acp] + NADP+ <=> trans-Dec-2-enoyl-[acp] + NADPH + H+ (R04962, EC 1.3.1.10). Catalysed by enoyl-[acyl-carrier protein] reductase I: LLNZ_02775.
Step 17: Decanoyl-[acp] + Malonyl-[acyl-carrier protein] => 3-Oxododecanoyl-[acp]. Decanoyl-[acp] + Malonyl-[acyl-carrier protein] <=> 3-Oxododecanoyl-[acp] + CO2 + Acyl-carrier protein (R04963, EC 2.3.1.179). Catalysed by 3-oxoacyl-[acyl-carrier-protein] synthase II: LLNZ_09195.
Step 18: 3-Oxododecanoyl-[acp] <=> (3R)-3-Hydroxydodecanoyl-[acyl-carrier protein]. (3R)-3-Hydroxydodecanoyl-[acyl-carrier protein] + NADP+ <=> 3-Oxododecanoyl-[acp] + NADPH + H+ (R04964, EC 1.1.1.100). Catalysed by 3-oxoacyl-[acyl-carrier protein] reductase: fabG.
Step 19: (3R)-3-Hydroxydodecanoyl-[acyl-carrier protein] <=> trans-Dodec-2-enoyl-[acp]. (3R)-3-Hydroxydodecanoyl-[acyl-carrier protein] <=> trans-Dodec-2-enoyl-[acp] + H2O (R04965, EC 4.2.1.59). Catalysed by 3-hydroxyacyl-[acyl-carrier-protein] dehydratase: LLNZ_02770, fabZ.
Step 20: trans-Dodec-2-enoyl-[acp] <=> Dodecanoyl-[acyl-carrier protein]. Dodecanoyl-[acyl-carrier protein] + NAD+ <=> trans-Dodec-2-enoyl-[acp] + NADH + H+ (R04724, EC 1.3.1.9). Catalysed by enoyl-[acyl-carrier protein] reductase I: LLNZ_02775. Alternatively: Dodecanoyl-[acyl-carrier protein] + NADP+ <=> trans-Dodec-2-enoyl-[acp] + NADPH + H+ (R04725, EC 1.3.1.10). Catalysed by enoyl-[acyl-carrier protein] reductase I: LLNZ_02775.
Step 21: Dodecanoyl-[acyl-carrier protein] + Malonyl-[acyl-carrier protein] => 3-Oxotetradecanoyl-[acp]. Dodecanoyl-[acyl-carrier protein] + Malonyl-[acyl-carrier protein] <=> 3-Oxotetradecanoyl-[acp] + CO2 + Acyl-carrier protein (R04726, EC 2.3.1.179). Catalysed by 3-oxoacyl-[acyl-carrier-protein] synthase II: LLNZ_09195.
Step 22: 3-Oxotetradecanoyl-[acp] <=> (3R)-3-Hydroxytetradecanoyl-[acyl-carrier protein]. (3R)-3-Hydroxytetradecanoyl-[acyl-carrier protein] + NADP+ <=> 3-Oxotetradecanoyl-[acp] + NADPH + H+ (R04566, EC 1.1.1.100). Catalysed by 3-oxoacyl-[acyl-carrier protein] reductase: fabG.
Step 23: (3R)-3-Hydroxytetradecanoyl-[acyl-carrier protein] <=> trans-Tetradec-2-enoyl-[acp]. (3R)-3-Hydroxytetradecanoyl-[acyl-carrier protein] <=> trans-Tetradec-2-enoyl-[acp] + H2O (R04568, EC 4.2.1.59). Catalysed by 3-hydroxyacyl-[acyl-carrier-protein] dehydratase: LLNZ_02770, fabZ.
Step 24: trans-Tetradec-2-enoyl-[acp] <=> Tetradecanoyl-[acp]. Tetradecanoyl-[acp] + NAD+ <=> trans-Tetradec-2-enoyl-[acp] + NADH + H+ (R04966, EC 1.3.1.9). Catalysed by enoyl-[acyl-carrier protein] reductase I: LLNZ_02775. Alternatively: Tetradecanoyl-[acp] + NADP+ <=> trans-Tetradec-2-enoyl-[acp] + NADPH + H+ (R04967, EC 1.3.1.10). Catalysed by enoyl-[acyl-carrier protein] reductase I: LLNZ_02775.
Step 25: Tetradecanoyl-[acp] + Malonyl-[acyl-carrier protein] => 3-Oxohexadecanoyl-[acp]. Tetradecanoyl-[acp] + Malonyl-[acyl-carrier protein] <=> 3-Oxohexadecanoyl-[acp] + CO2 + Acyl-carrier protein (R04968, EC 2.3.1.179). Catalysed by 3-oxoacyl-[acyl-carrier-protein] synthase II: LLNZ_09195.
Step 26: 3-Oxohexadecanoyl-[acp] <=> (3R)-3-Hydroxypalmitoyl-[acyl-carrier protein]. (3R)-3-Hydroxypalmitoyl-[acyl-carrier protein] + NADP+ <=> 3-Oxohexadecanoyl-[acp] + NADPH + H+ (R04543, EC 1.1.1.100). Catalysed by 3-oxoacyl-[acyl-carrier protein] reductase: fabG.
Step 27: (3R)-3-Hydroxypalmitoyl-[acyl-carrier protein] <=> trans-Hexadec-2-enoyl-[acp]. (3R)-3-Hydroxypalmitoyl-[acyl-carrier protein] <=> trans-Hexadec-2-enoyl-[acp] + H2O (R04544, EC 4.2.1.59). Catalysed by 3-hydroxyacyl-[acyl-carrier-protein] dehydratase: LLNZ_02770, fabZ.
Step 28: trans-Hexadec-2-enoyl-[acp] <=> Hexadecanoyl-[acp]. Hexadecanoyl-[acp] + NAD+ <=> trans-Hexadec-2-enoyl-[acp] + NADH + H+ (R04969, EC 1.3.1.9). Catalysed by enoyl-[acyl-carrier protein] reductase I: LLNZ_02775. Alternatively: Hexadecanoyl-[acp] + NADP+ <=> trans-Hexadec-2-enoyl-[acp] + NADPH + H+ (R04970, EC 1.3.1.10). Catalysed by enoyl-[acyl-carrier protein] reductase I: LLNZ_02775.

Fatty acid biosynthesis, initiation (module M00082, complete in this genome):
Step 1: Acetyl-CoA <=> Malonyl-CoA. ATP + Acetyl-CoA + HCO3- <=> ADP + Orthophosphate + Malonyl-CoA (R00742, EC 6.4.1.2). Catalysed by acetyl-CoA carboxylase, biotin carboxylase subunit: LLNZ_09180; acetyl-CoA carboxylase carboxyl transferase subunit alpha: LLNZ_09170; acetyl-CoA carboxylase carboxyl transferase subunit beta: LLNZ_09175; acetyl-CoA carboxylase biotin carboxyl carrier protein: LLNZ_09190.
Step 2: Malonyl-CoA => Malonyl-[acyl-carrier protein]. Malonyl-CoA + Acyl-carrier protein <=> CoA + Malonyl-[acyl-carrier protein] (R01626, EC 2.3.1.39). Catalysed by [acyl-carrier-protein] S-malonyltransferase: LLNZ_09205.
Step 3: From the substrate of step 1: Acetyl-CoA => Acetyl-[acyl-carrier protein]. Reaction R01624. No gene is listed for this step.
Step 4: Acetyl-[acyl-carrier protein] + Malonyl-[acyl-carrier protein] => Acetoacetyl-[acp]. Reaction R04355 (LLNZ_09195), as in step 1 of module M00083.
  Alternative to steps 3-4: Acetyl-CoA + Malonyl-[acyl-carrier protein] => Acetoacetyl-[acp]. Acetyl-CoA + Malonyl-[acyl-carrier protein] <=> Acetoacetyl-[acp] + CoA + CO2 (R10707, EC 2.3.1.180). Catalysed by 3-oxoacyl-[acyl-carrier-protein] synthase III: LLNZ_09215.

Further reactions:
  Hexadecanoic acid => Palmitoyl-CoA. ATP + Hexadecanoic acid + CoA <=> AMP + Palmitoyl-CoA + Diphosphate (R01280, EC 6.2.1.3). Catalysed by long-chain-fatty-acid---CoA ligase: LLNZ_10130.
  Acyl-[acyl-carrier protein] + Malonyl-[acyl-carrier protein] => 3-Oxoacyl-[acyl-carrier protein]. Acyl-[acyl-carrier protein] + Malonyl-[acyl-carrier protein] <=> 3-Oxoacyl-[acyl-carrier protein] + CO2 + Acyl-carrier protein (R02768, EC 2.3.1.179). Catalysed by 3-oxoacyl-[acyl-carrier-protein] synthase II: LLNZ_09195.
  3-Oxoacyl-[acyl-carrier protein] <=> (3R)-3-Hydroxyacyl-[acyl-carrier protein]. (3R)-3-Hydroxyacyl-[acyl-carrier protein] + NADP+ <=> 3-Oxoacyl-[acyl-carrier protein] + NADPH + H+ (R02767, EC 1.1.1.100). Catalysed by 3-oxoacyl-[acyl-carrier protein] reductase: fabG.
  (3R)-3-Hydroxyacyl-[acyl-carrier protein] <=> trans-2,3-Dehydroacyl-[acyl-carrier protein]. (3R)-3-Hydroxyacyl-[acyl-carrier protein] <=> trans-2,3-Dehydroacyl-[acyl-carrier protein] + H2O (R10208, EC 4.2.1.59). Catalysed by 3-hydroxyacyl-[acyl-carrier-protein] dehydratase: LLNZ_02770, fabZ.
  trans-2,3-Dehydroacyl-[acyl-carrier protein] <=> Acyl-[acyl-carrier protein]. Acyl-[acyl-carrier protein] + NAD+ <=> trans-2,3-Dehydroacyl-[acyl-carrier protein] + NADH + H+ (R01403, EC 1.3.1.9). Catalysed by enoyl-[acyl-carrier protein] reductase I: LLNZ_02775.
  trans-2,3-Dehydroacyl-[acyl-carrier protein] <=> Acyl-[acyl-carrier protein]. Acyl-[acyl-carrier protein] + NADP+ <=> trans-2,3-Dehydroacyl-[acyl-carrier protein] + NADPH + H+ (R01404, EC 1.3.1.10). Catalysed by enoyl-[acyl-carrier protein] reductase I: LLNZ_02775.
  Hexadecanoyl-[acp] + Malonyl-[acyl-carrier protein] => 3-Oxostearoyl-[acp]. Hexadecanoyl-[acp] + Malonyl-[acyl-carrier protein] <=> 3-Oxostearoyl-[acp] + Acyl-carrier protein + CO2 (R07762, EC 2.3.1.179). Catalysed by 3-oxoacyl-[acyl-carrier-protein] synthase II: LLNZ_09195.
  3-Oxostearoyl-[acp] <=> (3R)-3-Hydroxyoctadecanoyl-[acyl-carrier protein]. 3-Oxostearoyl-[acp] + NADPH + H+ <=> (3R)-3-Hydroxyoctadecanoyl-[acyl-carrier protein] + NADP+ (R07763, EC 1.1.1.100). Catalysed by 3-oxoacyl-[acyl-carrier protein] reductase: fabG.
  (3R)-3-Hydroxyoctadecanoyl-[acyl-carrier protein] <=> (2E)-Octadecenoyl-[acp]. (3R)-3-Hydroxyoctadecanoyl-[acyl-carrier protein] <=> (2E)-Octadecenoyl-[acp] + H2O (R07764, EC 2.3.1.-, 4.2.1.-). Catalysed by 3-hydroxyacyl-[acyl-carrier-protein] dehydratase: LLNZ_02770, fabZ.
  (2E)-Octadecenoyl-[acp] <=> Octadecanoyl-[acyl-carrier protein]. (2E)-Octadecenoyl-[acp] + NADH + H+ <=> Octadecanoyl-[acyl-carrier protein] + NAD+ (R07765, EC 1.3.1.9). Catalysed by enoyl-[acyl-carrier protein] reductase I: LLNZ_02775.
  Long-chain fatty acid => Long-chain acyl-CoA. ATP + Long-chain fatty acid + CoA <=> AMP + Diphosphate + Long-chain acyl-CoA (R00390, EC 6.2.1.3). Catalysed by long-chain-fatty-acid---CoA ligase: LLNZ_10130.

Other genes on the map:
  acpP (LLNZ_09210): acyl carrier protein [K02078]

Modules complete in this genome:
  beta-Oxidation, acyl-CoA synthesis (M00086)
  Fatty acid biosynthesis, initiation (M00082)
  Fatty acid biosynthesis, elongation (M00083)
